Exchange and demand reactions in Aspergillus fumigatus
Subsystem of Model Exported from COBRA Toolbox (Chao-NNU/Pan-genome-sacle-metabolic-model-of-Aspergillus), a genome-scale metabolic model of Aspergillus fumigatus. It holds 243 reactions.

Boundary reactions, cytosol, leaves the system: ash 1 g; biomass 1 gDCW.
Boundary reactions, extracellular, both ways: ash 1 g; hydrogenphosphate; iron(2+); alpha-D-glucose; water; ammonium; dioxygen; sulfate; H+.
Boundary reactions, extracellular, leaves the system: glycine betaine; inosine; riboflavin(1-); sphingosine(1+); xanthosine; hexanoate; decanoate; (9Z,12Z,15Z)-alpha-linolenate; S-adenosyl-4-methylthio-2-oxobutanoate; siroheme(8-); octanoate; pseudouridine; guaiacol; putrescine; ceramide D (C26); meso-butane-2,3-diol; 2-oxobutanoate; (4-hydroxyphenyl)acetaldehyde; 5S,8R-DiHODE; acetaldehyde; N-acetyl-D-glucosamine; (R,R)-butane-2,3-diol; carbon dioxide; ethylene glycol; ethanol; D-fructose; glycolaldehyde; D-glucopyranuronate; reduced glutathione; 3-(indol-3-yl)pyruvate; D-mannose; methanol; D-mannitol; phenylacetaldehyde; adenosine 3',5'-bismonophosphate(4-); tetrahydropteroyltri-L-glutamate(4-); propionate; D-ribitol; D-sorbitol; L-sorbopyranose; succinicate semialdehyde(1-); alpha,alpha-trehalose; 2-deoxy-D-ribose 5-phosphate; 2-dehydro-D-gluconate; diphosphate(3-); hexadecanal; N-acetyl-L-glutamate(2-); (1->3)-beta-D-glucan; xylan; (2-hydroxyphenyl)acetate; 8-amino-7-oxononanoic acid zwitterion; adenine; adenosine; beta-alanine zwitterion; L-argininium; L-asparagine zwitterion; L-aspartate; cellulose; citrate(3-); CMP(2-); L-cysteine zwitterion; cytidine; 2'-deoxyadenosine; 7,8-diaminononanoate cation; 2'-deoxycytidine; 2'-deoxyguanosine; FMN(3-); fumarate(2-); L-glutamine zwitterion; guanosine; guanine; L-homoserine zwitterion; hydroquinone; indole-3-acetate; isobutyrate; alpha-lactose; L-cysteate(1-); L-lysinium; L-ornithinium(1+); orotate; phosphonatoenolpyruvate; L-phenylalanine zwitterion; keto-phenylpyruvate; (R)-pantothenate; pyridoxaminium(1+); pyridoxal; pyridoxine; pyruvate; sphinganine(1+); spermine(4+); succinate(2-); L-tryptophan zwitterion; UMP(2-); Uracil; uridine; 9H-xanthine; butyrate; (S)-lactate; isocitric acid; (9Z)-hexadecenoate; (9Z)-oleate; behenate; arachidate; dodecanoate; palmitate; (9Z)-myristoleate; stearate; heptadecanoate; (10E)-heptadecenoate; (10Z)-heptadecenoate; cerotate; lignocerate; biotinate; torulene; ergosterol; lanosterol; fecosterol; lycopene; folate(2-); neurosporaxanthin; 2,5-furandimethanol; 3-methyl-2-butenal; D-alanine zwitterion; phytosphingosine(1+); oxaloacetate(2-); ceramide D (C24); 2-methylbutanal; 2-methylbutan-1-ol; 2-methylpropanal; 3-carboxy-3-hydroxy-4-methylpentanoate; 3-methylthiopropanal; 4-ammoniobutanal; 4-aminobutanoate; 4'-hydroxyacetophenone; 4-(1-hydroxyethyl)phenol; 5-amino-4-oxopentanoate; D-arabinitol; acetoacetate; acetamide; acetate; gamma-Amino-gamma-cyanobutanoate; alpha-D-galactosyl-(1->3)-1D-myo-inositol; agmatinium(2+); 2-oxoglutarate; L-alanine zwitterion; urea-1-carboxylate; allantoin; S-adenosyl-L-methionine zwitterion; alpha-aminopropionitrile; arbutin.
Boundary reactions, extracellular, leaves the system: 3-beta-D-galactosyl-sn-glycerol; benzoate(1-); Chitin monomer; cholesterol ester; cholesterol; choline; L-citrulline zwitterion; dihydroxyacetone; N,N-dimethylethanolamine; dTMP(2-); dTTP(4-); epimelibiose; ethanolaminium(1+); formate; formamide; D-galactopyranose; D-glucosamine(1+); L-glutamate; glyoxylate; Glycogen C6H10O5; D-glycerate; glycerol; glycine zwitterion; 5-hydroxymethylfurfural; D-ribulose; indole-3-acetamide; isobutanol; indol-3-ylacetaldehyde; L-iditol; L-isoleucine zwitterion; myo-inositol; L-leucine zwitterion; maltotriose; melibiitol; N-methylethanolamine; methionol; (S)-methylmalonate semialdehyde; nicotinate; nitrate; 5-oxo-L-prolinate; 2-phenylacetamide; cellobiose; (S)-3-hydroxyisobutyrate; ammonioacetaldehyde; Phenol; L-proline zwitterion; L-rhamnonate; L-rhamnose; N-ribosylnicotinamide; L-serine zwitterion; geranylgeranyl diphosphate(3-); sucrose; thiamine(1+); Urate C5H4N4O3; Urea; vanillate; D-xylose; alpha-D-mannose 6-phosphate(2-); oxidized glutathione; zymosterol; salicin; (S)-malate; L-histidine zwitterion; salicyl alcohol; nitrite; tetradecanoate; fecosterol ester; maltose; (S)-3-methyl-2-oxopentanoate; L-tyrosine zwitterion; D-ribose; Catechol; (R)-acetoin; betaine aldehyde; L-valine zwitterion; L-threonine zwitterion; L-methionine zwitterion; alpha-D-glucose 6-phosphate(2-); alpha-D-glucosamine 6-phosphate; alpha-D-glucose 1-phosphate(2-); alpha-D-mannose 1-phosphate(2-); cytosine.